De Novo Triacylglycerol Biosynthesis TG(19:0/a-25:0/8:0) (SMP0101691, PW102731)

Organism: Mus musculus
Category: Metabolic
Propagated by homology from PW034389

Reactions and transport
1. NADH + Dihydroxyacetone phosphate + Hydrogen Ion => NAD + Glycerol 3-phosphate; catalysed by Glycerol-3-phosphate dehydrogenase [NAD(+)], cytoplasmic (Gpd1)
2. Nonadecanoyl-CoA + Glycerol 3-phosphate => Coenzyme A + LPA(19:0/0:0); catalysed by Glycerol-3-phosphate acyltransferase 1, mitochondrial (Gpam)
3. Transport: LPA(19:0/0:0) [Mitochondrial Outer Membrane] => LPA(19:0/0:0) [Endoplasmic Reticulum Membrane]
4. Anteisopentacosanoyl-CoA + LPA(19:0/0:0) => Coenzyme A + PA(19:0/a-25:0); catalysed by 1-acyl-sn-glycerol-3-phosphate acyltransferase beta (Agpat2)
5. Water + PA(19:0/a-25:0) => DG(19:0/a-25:0/0:0) + Phosphate; catalysed by Phosphatidate phosphatase LPIN1 (Lpin1)
6. DG(19:0/a-25:0/0:0) + Octanoyl-CoA => Coenzyme A + TG(19:0/a-25:0/8:0); catalysed by Diacylglycerol O-acyltransferase 1 (Dgat1)

Linked pathways
Glycolysis via Dihydroxyacetone phosphate

Proteins
Diacylglycerol O-acyltransferase 1 (Dgat1, Q9Z2A7); Glycerol-3-phosphate acyltransferase 1, mitochondrial (Gpam, Q61586); Phosphatidate phosphatase LPIN1 (Lpin1, Q91ZP3); 1-acyl-sn-glycerol-3-phosphate acyltransferase beta (Agpat2, Q8K3K7); Glycerol-3-phosphate dehydrogenase [NAD(+)], cytoplasmic (Gpd1, P13707)

Metabolites
Anteisopentacosanoyl-CoA; Coenzyme A; DG(19:0/a-25:0/0:0); Dihydroxyacetone phosphate; Glycerol 3-phosphate; Hydrogen Ion; LPA(19:0/0:0); NAD; NADH; Nonadecanoyl-CoA; Octanoyl-CoA; PA(19:0/a-25:0); Phosphate; TG(19:0/a-25:0/8:0); Water

Summary
A triglyceride (TG, triacylglycerol, TAG, or triacylglyceride) is an ester derived from glycerol and three fatty acids. Triglycerides are the main constituents of body fat in humans and other animals, as well as vegetable fat. They are also present in the blood to enable the bidirectional transference of adipose fat and blood glucose from the liver, and are a major component of human skin oils (Wikipedia). De novo biosynthesis of triglycerides is also known as the phosphatidic acid pathway, and it is mainly associated with the liver and adipose tissue. All membrane-localized enzymes are coloured dark green in the image. First, dihydroxyacetone phosphate (or glycerone phosphate) from glycolysis is used by the cytosolic enzyme glycerol-3-phosphate dehydrogenase [NAD(+)] to synthesize sn-glycerol 3-phosphate. Second, the mitochondrial outer membrane enzyme glycerol-3-phosphate acyltransferase esterifies an acyl-group to the sn-1 position of sn-glycerol 3-phosphate to form 1-acyl-sn-glycerol 3-phosphate (lysophosphatidic acid or LPA). The next three steps are localized to the endoplasmic reticulum membrane. The enzyme 1-acyl-sn-glycerol-3-phosphate acyltransferase converts LPA into phosphatidic acid (1,2-diacyl-sn-glycerol 3-phosphate) by esterifying an acyl-group to the sn-2 position of the glycerol backbone. Next, magnesium-dependent phosphatidate phosphatase catalyzes the conversion of phosphatidic acid into diacylglycerol. Last, the enzyme diacylglycerol O-acyltransferase synthesizes triacylglycerol from diacylglycerol and a fatty acyl-CoA.

References
PMID 8944226